Path2Models BMID000000140628: Citrate cycle (TCA cycle)
Organism: Burkholderia pseudomallei (strain 1106a)
26 reactions and 48 genes.
The model assigns no subsystems; reactions are grouped by the KEGG pathway of their KEGG reaction, so a group may be only a fragment of its pathway. Arrows are two-way because the pipeline did not curate directions.

1. oxalosuccinate carboxy-lyase (2-oxoglutarate-forming) (MNXR5404_i), EC 1.1.1.41, 1.1.1.42, 4.1.1.-
   H(+) + oxalatosuccinate(3-) <=> CO(2) + 2-oxoglutarate  (intracellular)
   Genes: BURPS1106A_0960
   KEGG R00268

2. R00621 (MNXR59171_i), EC 1.2.4.2
   2 H(+) + 2-oxoglutarate + Thiamine diphosphate <=> CO(2) + 3-Carboxy-1-hydroxypropyl-ThPP  (intracellular)
   Genes: BURPS1106A_1772 or BURPS1106A_1773 or BURPS1106A_1774 or BURPS1106A_2665 or BURPS1106A_A3064
   KEGG R00621

3. R03316 (MNXR59473_i), EC 1.2.4.2
   [Dihydrolipoyllysine-residue succinyltransferase] S-succinyldihydrolipoyllysine + Thiamine diphosphate <=> 3-Carboxy-1-hydroxypropyl-ThPP + Enzyme N6-(lipoyl)lysine  (intracellular)
   Genes: BURPS1106A_1772 or BURPS1106A_1773 or BURPS1106A_1774 or BURPS1106A_2665 or BURPS1106A_A3064
   KEGG R03316

4. R03270 (MNXR59470_i), EC 1.2.4.1
   H(+) + [Dihydrolipoyllysine-residue acetyltransferase] S-acetyldihydrolipoyllysine + Thiamine diphosphate <=> 2-Hydroxyethyl-ThPP + Enzyme N6-(lipoyl)lysine  (intracellular)
   Genes: BURPS1106A_2667 or BURPS1106A_A2324 or BURPS1106A_1774 or BURPS1106A_2665 or BURPS1106A_2666 or BURPS1106A_A3064
   KEGG R03270

5. pyruvate:thiamin diphosphate acetaldehydetransferase (decarboxylating) (MNXR59103_i), EC 1.2.4.1, 2.2.1.6, 4.1.1.1
   H(+) + H(+) + pyruvate + Thiamine diphosphate <=> CO(2) + 2-Hydroxyethyl-ThPP  (intracellular)
   Genes: BURPS1106A_2667 or BURPS1106A_A2324 or BURPS1106A_1281 or BURPS1106A_1282 or BURPS1106A_4004 or BURPS1106A_A0561 or BURPS1106A_A1240 or BURPS1106A_A2550 or BURPS1106A_1774 or BURPS1106A_2665 or BURPS1106A_2666 or BURPS1106A_A3064 or MetaCyc_GHVF_6302_MONOMER or MetaCyc_GHVF_2667_MONOMER
   KEGG R00014

6. GTP:oxaloacetate carboxy-lyase (adding GTP;phosphoenolpyruvate-forming) (MNXR55831_i), EC 4.1.1.32
   H(+) + oxaloacetate + GTP <=> CO(2) + GDP(2-) + phosphoenolpyruvate  (intracellular)
   Genes: BURPS1106A_1475 or BURPS1106A_1075 or MetaCyc_GHVF_1476_MONOMER
   KEGG R00431

7. ITP:oxaloacetate carboxy-lyase (adding ITP; phosphoenolpyruvate-forming) (MNXR57656_i), EC 4.1.1.32, 4.1.1.49
   H(+) + CO(2) + phosphoenolpyruvate + IDP <=> ITP(3-) + oxaloacetate  (intracellular)
   Genes: BURPS1106A_1475 or BURPS1106A_1075
   KEGG R00726

8. Succinate:CoA ligase (IDP-forming) (MNXR59181_i), EC 6.2.1.4
   H(+) + phosphate + IDP + succinyl-CoA(5-) <=> CoA + succinate(2-) + ITP(3-)  (intracellular)
   Genes: BURPS1106A_0817 or BURPS1106A_0818
   KEGG R00727

9. Succinate:CoA ligase (ADP-forming) (MNXR4958_i), EC 6.2.1.4, 6.2.1.5
   ADP + phosphate + succinyl-CoA(5-) <=> CoA + succinate(2-) + ATP  (intracellular)
   Genes: BURPS1106A_0817 or BURPS1106A_0818
   KEGG R00405

10. Succinate:CoA ligase (GDP-forming) (MNXR55927_i), EC 6.2.1.4
   H(+) + CoA + succinate(2-) + GTP <=> GDP(2-) + phosphate + succinyl-CoA(5-)  (intracellular)
   Genes: BURPS1106A_0817 or BURPS1106A_0818
   KEGG R00432

11. succinyl-CoA:enzyme N6-(dihydrolipoyl)lysine S-succinyltransferase (MNXR15076_i), EC 2.3.1.61
   dihydrolipoylprotein + succinyl-CoA(5-) <=> CoA + [Dihydrolipoyllysine-residue succinyltransferase] S-succinyldihydrolipoyllysine  (intracellular)
   Genes: BURPS1106A_1773 or BURPS1106A_1772 or BURPS1106A_1774 or BURPS1106A_2665 or BURPS1106A_A3064
   KEGG R02570

12. 2-oxoglutarate:ferredoxin oxidoreductase (decarboxylating) (MNXR3972_i), EC 1.2.7.3
   2 H(+) + CO(2) + 2 reduced ferredoxin + succinyl-CoA(5-) <=> CoA + 2 oxidized ferredoxin + 2-oxoglutarate  (intracellular)
   Genes: BURPS1106A_1772 or BURPS1106A_1773 or BURPS1106A_1774 or BURPS1106A_2665 or BURPS1106A_A3064
   KEGG R01197

13. Isocitrate:NAD+ oxidoreductase (decarboxylating) (MNXR31728_i), EC 1.1.1.286, 1.1.1.41
   NAD(+) + isocitrate(3-) <=> NADH(2-) + CO(2) + 2-oxoglutarate  (intracellular)
   Genes: BURPS1106A_0960
   KEGG R00709

14. pyruvate:ferredoxin 2-oxidoreductase (CoA-acetylating) (MNXR56605_i), EC 1.2.7.-, 1.2.7.1
   H(+) + CO(2) + reduced ferredoxin + acetyl-CoA(4-) <=> CoA + oxidized ferredoxin + pyruvate  (intracellular)
   Genes: BURPS1106A_1774 or BURPS1106A_2665 or BURPS1106A_2666 or BURPS1106A_2667 or BURPS1106A_A2324 or BURPS1106A_A3064
   KEGG R01196

15. Pyruvate:carbon-dioxide ligase (ADP-forming) (MNXR4112_i), EC 6.4.1.1
   pyruvate + ATP + bicarbonate <=> H(+) + oxaloacetate + ADP + phosphate  (intracellular)
   Genes: MetaCyc_GHVF_3504_MONOMER
   KEGG R00344

16. acetyl-CoA:oxaloacetate C-acetyltransferase (thioester-hydrolysing) (MNXR1298_i), EC 2.3.3.1, 2.3.3.3, 4.1.3.7
   H2O + acetyl-CoA(4-) + oxaloacetate <=> H(+) + CoA + citrate  (intracellular)
   Genes: BURPS1106A_0946 or BURPS1106A_A2329 or BURPS1106A_A2222 or BURPS1106A_A2337 or BURPS1106A_A2916 or MetaCyc_GHVF_946_MONOMER or MetaCyc_GHVF_6411_MONOMER
   KEGG R00351

17. citrate hydro-lyase (cis-aconitate-forming) (MNXR443_i), EC 4.2.1.3, 4.2.1.4
   H2O + cis-aconitate(3-) <=> citrate  (intracellular)
   Genes: BURPS1106A_A0290 or BURPS1106A_A2340 or MetaCyc_GHVF_4375_MONOMER or MetaCyc_GHVF_6422_MONOMER
   KEGG R01325

18. acetyl-CoA:oxaloacetate C-acetyltransferase [(pro-S)-carboxymethyl-forming, ADP-phosphorylating] (MNXR389_i), EC 2.3.3.8, 4.1.3.6
   CoA + citrate + ATP <=> acetyl-CoA(4-) + oxaloacetate + ADP + phosphate  (intracellular)
   Genes: BURPS1106A_0946 or BURPS1106A_A2329 or BURPS1106A_A2222 or BURPS1106A_A2337 or BURPS1106A_A2916
   KEGG R00352

19. acetyl-CoA:enzyme N6-(dihydrolipoyl)lysine S-acetyltransferase (MNXR15075_i), EC 2.3.1.12
   dihydrolipoylprotein + acetyl-CoA(4-) <=> CoA + [Dihydrolipoyllysine-residue acetyltransferase] S-acetyldihydrolipoyllysine  (intracellular)
   Genes: BURPS1106A_2666 or BURPS1106A_1774 or BURPS1106A_2665 or BURPS1106A_2667 or BURPS1106A_A2324 or BURPS1106A_A3064
   KEGG R02569

20. (S)-malate:NAD+ oxidoreductase (MNXR3464_i), EC 1.1.1.299, 1.1.1.37, 1.1.1.38
   H(+) + NADH(2-) + oxaloacetate <=> NAD(+) + (S)-malate  (intracellular)
   Genes: BURPS1106A_A2336 or MetaCyc_GHVF_6418_MONOMER
   KEGG R00342

21. (S)-malate hydro-lyase (fumarate-forming) (MNXR2338_i), EC 4.2.1.2
   H2O + fumarate(2-) <=> (S)-malate  (intracellular)
   Genes: BURPS1106A_2886 or BURPS1106A_A0527 or MetaCyc_GHVF_4613_MONOMER or MetaCyc_GHVF_2886_MONOMER
   KEGG R01082

22. enzyme N6-(dihydrolipoyl)lysine:NAD+ oxidoreductase (MNXR60456_i), EC 1.8.1.4
   H(+) + NADH(2-) + Enzyme N6-(lipoyl)lysine <=> dihydrolipoylprotein + NAD(+)  (intracellular)
   Genes: BURPS1106A_1774 or BURPS1106A_2665 or BURPS1106A_A3064 or BURPS1106A_1772 or BURPS1106A_1773 or BURPS1106A_A3065 or BURPS1106A_A3066 or BURPS1106A_A3067 or BURPS1106A_2666 or BURPS1106A_2667 or BURPS1106A_A2324
   KEGG R07618

23. ATP:oxaloacetate carboxy-lyase (transphosphorylating;phosphoenolpyruvate-forming) (MNXR4383_i), EC 4.1.1.49
   CO(2) + ADP + phosphoenolpyruvate <=> ATP + oxaloacetate  (intracellular)
   Genes: BURPS1106A_1075 or BURPS1106A_1475
   KEGG R00341

24. Succinate:ubiquinone oxidoreductase (MNXR35686_i), EC 1.3.5.1
   succinate(2-) + Ubiquinone <=> Ubiquinol + fumarate(2-)  (intracellular)
   Genes: BURPS1106A_A2331 or BURPS1106A_A2332 or BURPS1106A_A2333 or BURPS1106A_A2334 or BURPS1106A_A3049
   KEGG R02164

25. Isocitrate:NADP+ oxidoreductase (MNXR35657_i), EC 1.1.1.42
   H(+) + oxalatosuccinate(3-) + NADPH <=> NADP(+) + isocitrate(3-)  (intracellular)
   Genes: BURPS1106A_0960
   KEGG R01899

26. isocitrate hydro-lyase (cis-aconitate-forming) (MNXR30609_i), EC 4.2.1.3
   H2O + cis-aconitate(3-) <=> isocitrate(3-)  (intracellular)
   Genes: BURPS1106A_A0290 or BURPS1106A_A2340
   KEGG R01900